Cardiolipin Biosynthesis CL(14:0/20:3(11Z,14Z,17Z)/20:2(11Z,14Z)/16:0) (SMP0201957)

Organism: Homo sapiens
Category: Metabolite Pathway / Metabolic

Description:
Cardiolipin (CL) is an important component of the inner mitochondrial membrane where it constitutes about 20% of the total lipid composition. It is essential for the optimal function of numerous enzymes that are involved in mitochondrial energy metabolism (Wikipedia). Cardiolipin biosynthesis occurs mainly in the mitochondria, but there also exists an alternative synthesis route for CDP-diacylglycerol that takes place in the endoplasmic reticulum. This second route may supplement this pathway. All membrane-localized enzymes are coloured dark green in the image. First, dihydroxyacetone phosphate (or glycerone phosphate) from glycolysis is used by the cytosolic enzyme glycerol-3-phosphate dehydrogenase [NAD(+)] to synthesize sn-glycerol 3-phosphate. Second, the mitochondrial outer membrane enzyme glycerol-3-phosphate acyltransferase esterifies an acyl-group to the sn-1 position of sn-glycerol 3-phosphate to form 1-acyl-sn-glycerol 3-phosphate (lysophosphatidic acid or LPA). Third, the enzyme 1-acyl-sn-glycerol-3-phosphate acyltransferase converts LPA into phosphatidic acid (PA or 1,2-diacyl-sn-glycerol 3-phosphate) by esterifying an acyl-group to the sn-2 position of the glycerol backbone. PA is then transferred to the inner mitochondrial membrane to continue cardiolipin synthesis. Fourth, magnesium-dependent phosphatidate cytidylyltransferase catalyzes the conversion of PA into CDP-diacylglycerol. Fifth, CDP-diacylglycerol--glycerol-3-phosphate 3-phosphatidyltransferase synthesizes phosphatidylglycerophosphate (PGP). Sixth, phosphatidylglycerophosphatase and protein-tyrosine phosphatase dephosphorylates PGP to form phosphatidylglycerol (PG). Last, cardiolipin synthase catalyzes the synthesis of cardiolipin by transferring a phosphatidyl group from a second CDP-diacylglycerol to PG. It requires a divalent metal cation cofactor.

Proteins:
Glycerol-3-phosphate dehydrogenase [NAD(+)], cytoplasmic (GPD1, P21695); 1-Acyl-sn-glycerol-3-phosphate acyltransferase epsilon (AGPAT5, Q9NUQ2); Phosphatidate cytidylyltransferase 2 (CDS2, O95674); CDP-diacylglycerol--glycerol-3-phosphate 3-phosphatidyltransferase, mitochondrial (PGS1, Q32NB8); Phosphatidylglycerophosphatase and protein-tyrosine phosphatase 1 (PTPMT1, Q8WUK0); Cardiolipin synthase (CRLS1, Q9UJA2); Glycerol-3-phosphate acyltransferase

Genes in the diagram:
GPAM

Metabolites:
Coenzyme A; Cytidine monophosphate; Cytidine triphosphate; Dihydroxyacetone phosphate; Eicosatrienoyl-CoA; Glycerol 3-phosphate; Hydrogen Ion; LysoPA(14:0/0:0); NAD; NADH; PG(16:0/16:0); Phosphate; Pyrophosphate; Tetradecanoyl-CoA ; Water

Reactions among these elements:
1. Dihydroxyacetone phosphate + NADH => Glycerol 3-phosphate + NAD; catalyst: Glycerol-3-phosphate dehydrogenase [NAD(+)], cytoplasmic (GPD1)
2. Tetradecanoyl-CoA  + Glycerol 3-phosphate => Coenzyme A + LysoPA(14:0/0:0); catalyst: Glycerol-3-phosphate acyltransferase (GPAM), glycerol-3-phosphate acyltransferase

References:
PMID 16678169, PMID 21173190, PMID 22409430, PMID 18238778, PMID 16460752, PMID 24549054, PMID 7772607, PMID 14702039, PMID 17974005